Path2Models BMID000000141203: Benzoxazinoid biosynthesis
Organism: Haemophilus somnus (strain 2336)
1 reaction and 3 genes.
The model assigns no subsystems; reactions are grouped by the KEGG pathway of their KEGG reaction, so a group may be only a fragment of its pathway. Arrows are two-way because the pipeline did not curate directions.

1. (1S,2R)-1-C-(indol-3-yl)glycerol 3-phosphate D-glyceraldehyde-3-phosphate-lyase, EC 4.1.2.8, 4.2.1.20
   indole + D-glyceraldehyde 3-phosphate <=> (1S,2R)-1-C-(indol-3-yl)glycerol 3-phosphate(2-)  (intracellular)
   Genes: trpA or MetaCyc_GHWT_1347_MONOMER or MetaCyc_GHWT_1346_MONOMER